One subsystem of LC (Chrats-Melkonian/mi_cheese), a genome-scale metabolic model of an organism or community that the file does not name: 5 reactions and 7 genes.
The model file names no subsystems; reactions are grouped by the subsystem or pathway that their identifiers have in BiGG, VMH, KEGG or MetaCyc, so a group may be only a fragment of its pathway.

- Dihydroxyacetone phosphate -> Methylglyoxal + Phosphate in the cytosol. Methylglyoxal synthase (EC 4.2.3.3), encoded by CHCC5614_ID_13_56 (can also be spontaneous).
- H+ + Methylglyoxal + NADPH -> Acetol + NADP+ in the cytosol. Aldose reductase (methylglyoxal) (EC 1.1.1.-), encoded by CHCC5614_ID_19_37 or CHCC5614_ID_29_61 or CHCC5614_ID_8_9.
- H+ + Methylglyoxal + NADPH -> L-Lactaldehyde + NADP+ in the cytosol. L-Lactaldehyde:NADP+ 1-oxidoreductase (EC 1.2.1.49), encoded by CHCC5614_ID_61_19.
- Reduced glutathione + Methylglyoxal -> (R)-S-Lactoylglutathione in the cytosol. Lactoylglutathione lyase (EC 4.4.1.5), encoded by CHCC5614_ID_10_9.
- H2O + (R)-S-Lactoylglutathione -> Reduced glutathione + H+ + D-Lactate in the cytosol. Hydroxyacylglutathione hydrolase (EC 3.1.2.6), encoded by CHCC5614_ID_40_10.

Genes: CHCC5614_ID_19_37, CHCC5614_ID_29_61, CHCC5614_ID_8_9, CHCC5614_ID_40_10, CHCC5614_ID_61_19, CHCC5614_ID_10_9, CHCC5614_ID_13_56

Subsystem: Methylglyoxal Metabolism